L_lactis_NZ9000 (DriesClose/Validation-PaRMMoSaHN): inosine-5'-phosphate biosynthesis I
Organism: an organism or community that the file does not name
9 reactions and 5 genes.

1. N6-(1,2-dicarboxyethyl)AMP AMP-lyase (fumarate-forming) (rxn00800_c0), EC 4.3.2.2
   Adenylosuccinate ⇌ AMP + Fumarate  (cytosol)
   Genes: KDHFCO_04125
   KEGG R01083; MetaNetX MNXR95493

2. 1-(5'-Phosphoribosyl)-5-amino-4-(N-succinocarboxamide)-imidazole AMP-lyase (rxn03136_c0), EC 4.3.2.2
   SAICAR ⇌ H+ + Fumarate + AICAR  (cytosol)
   Genes: KDHFCO_04125
   MetaNetX MNXR95494

3. 10-Formyltetrahydrofolate:5'-phosphoribosyl-5-amino-4-imidazolecarboxamide formyltransferase (rxn03137_c0), EC 2.1.2.3
   10-Formyltetrahydrofolate + AICAR ⇌ Tetrahydrofolate + FAICAR  (cytosol)
   Genes: KDHFCO_05210
   KEGG R04560; MetaNetX MNXR95639

4. IMP 1,2-hydrolase (decyclizing) (rxn00832_c0), EC 3.5.4.10
   H2O + IMP ⇌ FAICAR  (cytosol)
   Genes: KDHFCO_05210
   KEGG R01127; MetaNetX MNXR100783

5. 5-amino-1-(5-phospho-D-ribosyl)imidazole:carbon-dioxide ligase (ADP-forming) (rxn05114_c0), EC 6.3.4.18
   ATP + H2CO3 + AIR → Phosphate + H+ + ADP + 5-phosphoribosyl-5-carboxyaminoimidazole  (cytosol)
   Genes: KDHFCO_05250
   KEGG R07404; MetaNetX MNXR111053

6. 5-carboxyamino-1-(5-phospho-D-ribosyl)imidazole carboxymutase (rxn05115_c0), EC 5.4.99.18
   5-phosphoribosyl-5-carboxyaminoimidazole ⇌ 5'-Phosphoribosyl-4-carboxy-5-aminoimidazole  (cytosol)
   Genes: KDHFCO_05245
   KEGG R07405; MetaNetX MNXR95645

7. 1-(5-Phosphoribosyl)-5-amino-4-carboxyimidazole:L-aspartate ligase (ADP-forming) (rxn03147_c0), EC 6.3.2.6
   ATP + L-Aspartate + 5'-Phosphoribosyl-4-carboxy-5-aminoimidazole → Phosphate + H+ + ADP + SAICAR  (cytosol)
   Genes: KDHFCO_05085
   MetaNetX MNXR103158

8. NCAIR synthetase and NCAIR mutase (rxn05229_c0), EC 6.3.4.18
   ATP + H2CO3 + AIR → Phosphate + H+ + ADP + 5'-Phosphoribosyl-4-carboxy-5-aminoimidazole  (cytosol)
   Genes: KDHFCO_05250

9. phosphoribosylaminoimidazole carboxylase (ATP-dependent) (rxn10053_c0), EC 6.3.4.18
   H2O + CO2 + ATP + AIR → Phosphate + 2 H+ + ADP + 5'-Phosphoribosyl-4-carboxy-5-aminoimidazole  (cytosol)
   Genes: KDHFCO_05250